One subsystem of GCF_964252455.1 (pascalaldo/bigg_models_data), a genome-scale metabolic model of an organism or community that the file does not name: 3 reactions and 3 genes.
The model file names no subsystems; reactions are grouped by the subsystem or pathway that their identifiers have in BiGG, VMH, KEGG or MetaCyc, so a group may be only a fragment of its pathway.

- ATP + (R)-Glycerate → 3-Phospho-D-glycerate + ADP + H+ in the cytosol. Glycerate kinase, encoded by CLOINNGCF_964252455_17220.
- ATP + Glycerol → ADP + Glycerol 3-phosphate + H+ in the cytosol. Glycerol kinase (reversible), encoded by CLOINNGCF_964252455_00090.
- H2O + NAD+ ⇌ AMP + NMN + 2 H+ in the cytosol. NAD diphosphatase, peroxisomal, encoded by CLOINNGCF_964252455_16130.

Subsystem: Lipid Metabolism